Vitamin B6 metabolism in Streptococcus pneumoniae GA17570
Subsystem of AGORA2 Streptococcus pneumoniae GA17570, a genome-scale metabolic model of Streptococcus pneumoniae GA17570, version 2.01. It holds 3 reactions and 4 genes.

1. 4-Hydroxy-L-threonine synthase, EC 4.2.3.1
   H2O + O-Phospho-4-hydroxy-L-threonine => 4-Hydroxy-L-threonine + phosphate  (cytosol)
   Genes: SPAR50_RS13340

2. Pyridoxine biosynthesis glutamine amidotransferase, EC 2.4.2.-
   Glyceraldehyde 3-phosphate + L-glutamine + D-ribulose 5-phosphate(2-) => L-glutamate + 3 H2O + H+ + phosphate + Pyridoxal 5-phosphate  (cytosol)
   Genes: SPAR50_RS10145 or SPAR50_RS10150

3. Pyridoxal Kinase, EC 2.7.1.35
   ATP + Pyridoxal => ADP + H+ + Pyridoxal 5-phosphate  (cytosol)
   Genes: 760791.3.1602_12.peg